One subsystem of 1249615.4 (emmamglass/PATHGENN), a genome-scale metabolic model of Mycobacterium tuberculosis K: 11 reactions and 52 genes.
The model file names no subsystems; reactions are grouped by the subsystem or pathway that their identifiers have in BiGG, VMH, KEGG or MetaCyc, so a group may be only a fragment of its pathway.
Identifiers like bmb:BruAb1_1314 are KEGG genes, often of other species, which seem to stand in for this genome's matching genes.

1. Butanoyl-CoA:oxygen 2-oxidoreductase, EC 1.3.3.6, 1.3.8.1, 1.3.99.-
   FAD + Butyryl-CoA <-> Crotonyl-CoA + FADH2  (cytosol)
   Genes: bmb:BruAb1_1314 or psey:GU243_03785 or mbo:BQ2027_MB1000C or mtc:MT0163 or mtn:ERDMAN_0153 or bgq:X265_30600 or rpa:RPA1709 or mtu:Rv0231 or cdo:CDOO_09020 or rpa:RPA1708 or mtc:MT1719 or psee:FRP1_20730

2. Probable Enoyl-Coa Hydratase/Isomerase, EC 4.2.1.-, 4.2.1.17, 4.2.1.55
   H2O + Crotonyl-CoA <-> (S)-3-Hydroxybutyryl-CoA  (cytosol)
   Genes: mtu:Rv0673 or mtu:Rv2486 or mtu:Rv1070c or mtu:Rv1935c or mtu:Rv1141c or mtu:Rv0456c or stri:C7M71_000520 or dex:HWD60_13890 or mtu:Rv1071c or mtu:Rv0222 or mtu:Rv0971c or mtu:Rv1472 or mtu:Rv0675 or mtu:Rv0860 or mtu:Rv1142c or mtu:Rv2679 or mte:CCDC5079_2592 or mtu:Rv0632c or mtu:Rv0905

3. Long-Chain-3-Hydroxyacyl-Coa Dehydrogenase, EC 1.1.1.211, 1.1.1.35
   (S)-3-Hydroxybutyryl-CoA + NAD <-> Acetoacetyl-CoA + NADH + H+  (cytosol)
   Genes: cbw:RR42_s3042 or mtu:Rv0860

4. Acetyl-Coa C-Acyltransferase, Putative / 3-Ketoacyl-Coa Thiolase, Putative, EC 2.3.1.9
   2 Acetyl-CoA <-> CoA + Acetoacetyl-CoA  (cytosol)
   Genes: mtu:Rv0914c or sjp:SJA_C1-02090 or mtu:Rv0243 or mte:CCDC5079_1226 or mtf:TBFG_10876 or mte:CCDC5079_1724 or mte:CCDC5079_0992 or ntp:CRH09_19100 or amyy:YIM_20775

5. (S)-3-Hydroxybutanoyl-CoA 3-epimerase, EC 5.1.2.3
   (S)-3-Hydroxybutyryl-CoA <-> (R)-3-Hydroxybutanoyl-CoA  (cytosol)
   Genes: mtu:Rv0860

6. Glutaryl-CoA:(acceptor) 2,3-oxidoreductase (decarboxylating), EC 1.3.99.7
   FAD + H+ + Glutaryl-CoA <-> CO2 + Crotonyl-CoA + FADH2  (cytosol)
   Genes: mtc:MT0410

7. Lauroyl-CoA:(acceptor) 2,3-oxidoreductase, EC 1.3.3.6, 1.3.99.-, 1.3.99.13
   FADH2 + (2E)-Dodecenoyl-CoA -> Lauroyl-CoA + FAD  (cytosol)
   Genes: psey:GU243_03785 or mbo:BQ2027_MB1000C or mtc:MT0163 or mtn:ERDMAN_0153 or bgq:X265_30600 or rpa:RPA1709 or mtu:Rv0231 or cdo:CDOO_09020 or rpa:RPA1708 or mtc:MT1719 or psee:FRP1_20730

8. Octanoyl-CoA:oxygen 2-oxidoreductase, EC 1.3.3.6, 1.3.99.-, 1.3.99.13
   FADH2 + (2E)-Octenoyl-CoA -> Octanoyl-CoA + FAD  (cytosol)
   Genes: psey:GU243_03785 or mbo:BQ2027_MB1000C or mtc:MT0163 or mtn:ERDMAN_0153 or bgq:X265_30600 or rpa:RPA1709 or mtu:Rv0231 or cdo:CDOO_09020 or rpa:RPA1708 or mtc:MT1719 or psee:FRP1_20730

9. Decanoyl-CoA:(acceptor) 2,3-oxidoreductase, EC 1.3.3.6, 1.3.99.-, 1.3.99.13
   FADH2 + (2E)-Decenoyl-CoA -> Decanoyl-CoA + FAD  (cytosol)
   Genes: psey:GU243_03785 or mbo:BQ2027_MB1000C or mtc:MT0163 or mtn:ERDMAN_0153 or bgq:X265_30600 or rpa:RPA1709 or mtu:Rv0231 or cdo:CDOO_09020 or rpa:RPA1708 or mtc:MT1719 or psee:FRP1_20730

10. primary_alcohol:NAD+ oxidoreductase, EC 1.1.1.1, 1.1.1.71
   1-Alcohol + NAD <-> RCHO + NADH + H+  (cytosol)
   Genes: esi:Exig_1536 or mtu:Rv1862 or bts:Btus_1061 or mtu:Rv1530 or mmic:RN08_0185 or mtu:Rv0162c or mtu:Rv0761c

11. Aldehyde:NAD+ oxidoreductase, EC 1.2.1.3, 1.2.1.5
   H2O + NAD + RCHO <-> Fatty acid + NADH + 2 H+  (cytosol)
   Genes: mte:CCDC5079_0208 or mte:CCDC5079_0710 or mtu:Rv0147

Subsystem: Fatty Acid Degradation